One subsystem of SRR22360832_bin.9 (ParkinsonLab/Chicken_microbiome), a genome-scale metabolic model of an organism or community that the file does not name: 14 reactions and 13 genes.
The model file names no subsystems; reactions are grouped by the subsystem or pathway that their identifiers have in BiGG, VMH, KEGG or MetaCyc, so a group may be only a fragment of its pathway.

1. L-Tyrosine:tRNA(Tyr) ligase (AMP-forming), EC 6.1.1.1
   ATP + L-Tyrosine + tRNA(Tyr) <-> PPi + H+ + AMP + L-Tyrosyl-tRNA(Tyr)  (cytosol)
   Genes: k141_251845_2084_867

2. L-Alanine:tRNA(Ala) ligase (AMP-forming), EC 6.1.1.7
   ATP + L-Alanine + tRNA(Ala) <-> PPi + H+ + AMP + L-Alanyl-tRNA  (cytosol)
   Genes: k141_135837_27257_29032

3. L-Arginine:tRNA(Arg) ligase (AMP-forming), EC 6.1.1.19
   ATP + L-Arginine + tRNA(Arg) <-> PPi + H+ + AMP + L-Arginyl-tRNA  (cytosol)
   Genes: k141_135837_21544_23211

4. L-Asparagine:tRNA(Asn) ligase (AMP-forming), EC 6.1.1.22
   ATP + tRNA(Asn) + L-Asparagine <-> PPi + H+ + AMP + Asn-tRNA(Asn)  (cytosol)
   Genes: k141_244634_1903_533

5. L-Cysteine:tRNA(Cys) ligase (AMP-forming), EC 6.1.1.16
   ATP + L-Cysteine + tRNA(Cys) <-> PPi + H+ + AMP + L-Cysteinyl-tRNA(Cys)  (cytosol)
   Genes: k141_18207_16238_14868

6. L-Histidine:tRNA(His) ligase (AMP-forming), EC 6.1.1.21
   ATP + L-Histidine + tRNA(His) <-> PPi + H+ + AMP + L-Histidyl-tRNA(His)  (cytosol)
   Genes: k141_142715_5958_7172

7. L-Isoleucine:tRNA(Ile) ligase (AMP-forming), EC 6.1.1.5
   ATP + L-Isoleucine + tRNA(Ile) -> PPi + H+ + AMP + L-Isoleucyl-tRNA(Ile)  (cytosol)
   Genes: k141_239179_10292_13291

8. L-Methionine:tRNAMet ligase (AMP-forming), EC 6.1.1.10
   ATP + L-Methionine + tRNA(Met) <-> PPi + H+ + AMP + L-Methionyl-tRNA  (cytosol)
   Genes: k141_222998_18993_17467

9. L-Serine:tRNA(Ser) ligase (AMP-forming), EC 6.1.1.11
   ATP + L-Serine + tRNA(Ser) <-> PPi + 2 H+ + AMP + L-Seryl-tRNA(Ser)  (cytosol)
   Genes: k141_214240_2709_1456

10. L-Threonine:tRNA(Thr) ligase (AMP-forming), EC 6.1.1.3
   ATP + L-Threonine + tRNA(Thr) <-> PPi + 2 H+ + AMP + L-Threonyl-tRNA(Thr)  (cytosol)
   Genes: k141_135837_168_1895

11. L-Tryptophan -tRNA(Trp) ligase (AMP-forming), EC 6.1.1.2
   ATP + L-Tryptophan + tRNA(Trp) -> PPi + H+ + AMP + L-Tryptophanyl-tRNA(Trp)  (cytosol)
   Genes: k141_47931_5463_4480

12. L-Valine:tRNAVal ligase (AMP-forming), EC 6.1.1.9
   ATP + L-Valine + tRNA(Val) <-> PPi + H+ + AMP + L-Valyl-tRNA(Val)  (cytosol)
   Genes: k141_239179_10292_13291

13. L-Aspartate:tRNA(Asp) ligase (AMP-forming), EC 6.1.1.23
   ATP + L-Aspartate + tRNA(Asp) <-> PPi + H+ + AMP + L-Aspartyl-tRNA(Asp)  (cytosol)
   Genes: k141_142715_7231_8538

14. Lysyl-tRNA synthetase, EC 6.1.1.6
   ATP + L-Lysine + tRNA(Lys) <-> PPi + H+ + AMP + L-Lysine-tRNA (Lys)  (cytosol)
   Genes: k141_137867_7410_8879

Genes: k141_251845_2084_867, k141_135837_27257_29032, k141_135837_21544_23211, k141_244634_1903_533, k141_18207_16238_14868, k141_142715_5958_7172, k141_239179_10292_13291, k141_222998_18993_17467, k141_214240_2709_1456, k141_135837_168_1895, k141_47931_5463_4480, k141_142715_7231_8538, k141_137867_7410_8879

Subsystem: tRNA charging